Exchange/demand reactions in Homo sapiens
Subsystem of blankName (saracardoso/Metabolic_Models), a genome-scale metabolic model of Homo sapiens. It holds 1497 reactions.

reaction | equation | compartment | EC | gene rule | PMID
Transport of Myo-Inositol 1-Phosphate, Proton Symport | H+ [extracellular] + inositol-1-phosphate [extracellular] -> H+ [cytosol] + inositol-1-phosphate [cytosol] | several | - | - | 8145081 Closed in the default model.
Boundary reactions, extracellular, both ways: benzo[a]pyrene; naphthalene; aflatoxin B1; trichloroethene; bromobenzene; 7,12-dimethylbenz[a]anthracene; 4-(n-nitrosomethylamino)-1-(3-pyridyl)-1-butanone; 1-nitronaphthalene; 1,1-dichloroethylene; 1,2-dibromoethane; TAG-extraction; propanoate; butyrate; valeric acid; hexanoic acid; octanoic acid; nonanoic acid; decanoic acid; glucose; linoleate; linolenate; phytanic acid; histidine; isoleucine; leucine; lysine; methionine; phenylalanine; threonine; tryptophan; valine; H2O; O2; chylomicron remnant; VLDL remnant; LDL remnant; CO2; alanine; asparagine; glutamine; tyrosine; cysteine; arginine; glycine; proline; serine; aspartate; glutamate; Pi; NH3; sulfate; urate; Fe2+; HCO3-; H+; choline; ethanolamine; glycerol; acetate; ornithine; sulfite; methylimidazoleacetic acid; 4-aminobutyrate; dopamine; noradrenaline; 5-hydroxy-L-tryptophan; adrenaline; Fe3+; D-aspartate; D-alanine; ethanol; 5-formyl-THF; PNP; H2S; 1-methylnicotinamide; thiamin-PPP; biotin; biocytin; keratan sulfate I; keratan sulfate I, degradation product 1; keratan sulfate II (core 2-linked); keratan sulfate II (core 4-linked); chondroitin sulfate A (GalNAc4S-GlcA) proteoglycan; chondroitin sulfate B - dermatan sulfate (IdoA2S-GalNAc4S) proteoglycan; chondroitin sulfate C (GalNAc6S-GlcA) proteoglycan; chondroitin sulfate D (GlcNAc6S-GlcA2S) proteoglycan; hyaluronate; de-Fuc form of PA6; PA6; n2m2nmasn; sialyl-Tn antigen; disialyl-T antigen; estradiol-17beta 3-glucuronide; sarcosine; acetoacetate; pyruvate; (R)-3-hydroxybutanoate; L-lactate; D-lactate; mannose; xylitol; fructose; galactose; nicotinate; riboflavin; pyridoxine; pantothenate; folate; retinol; iodide; nitrite; chloride; alpha-tocopherol; alpha-tocotrienol; gamma-tocopherol; gamma-tocotrienol; ITP; dITP; ascorbate; thiamin; hydrogen-cyanide; homoserine; leukotriene F4; oxalate; chitin-component; lipoic acid; glucosamine; 2-acetyl-1-alkyl-sn-glycero-3-phosphocholine; 1-organyl-2-lyso-sn-glycero-3-phosphocholine; citrulline; D-xylose; glycophosphatidylinositol-(GPI)-anchored-protein-precursor; 10-formyl-THF; 10-formyl-THF-glu(7); 13-cis-retinoyl-glucuronide; 24R,25-dihyoxyvitamin D2; 4-nitrocatechol; 25-hydroxyvitamin D2; calcidiol; 2-hydroxybutyrate; 2-methylcitrate; 3,4-dihydroxyphenylethyleneglycol; L-dopa; cGMP; L-3-amino-isobutanoate; D-3-amino-isobutanoate; 4-hydroxy-debrisoquine; 4-hydroxyphenylacetate; isocaproic-aldehyde; 4-pyridoxate.
Boundary reactions, extracellular, both ways: 5-alpha-dihydrotestosterone; 5alpha-dihydrotestosterone-glucuronide; 5alpha-dihydrotestosterone-sulfate; 5-hydroxy-omeprazole; 5-methyl-THF; heptaglutamyl-folate(DHF); heptaglutamyl-folate(THF); L-arabitol; acetaldehyde; acetone; sialyl(1,3)-sialyl(2,6)-galactosylgloboside; sialyl(2,3)-sialyl(2,6)-galactosylgloboside; 3,8-LD1; disialylgalactosylgloboside; adenine; adenosine; ADP; ADP-ribose-2-phosphate; etiocholan-3alpha-ol-17-one 3-glucuronide; 1-alkyl-2-lysoglycerol-3-phosphocholine; AKG; beta-alanine; aldosterone; AMP; androsterone; androsterone-glucuronide; antipyrine; 20alpha-hydroxy-4-pregnen-3-one; aquacob(III)alamin; L-arabinose; bilirubin-bisglucuronoside; bilirubin; cAMP; beta-carotene; (-)-trans-carveol; cys-gly; cholate; glycocholate; taurocholate; glycochenodeoxycholate; taurochenodeoxycholate; cholesterol; citrate; CMP; CO; creatine; cytosine; L-carnitine; cortisol; corticosterone; cytidine; deoxycytidine; deoxyadenosine; debrisoquin; deoxyguanosine; dehydroascorbic acid; dehydroepiandrosterone sulfate; dihydrofolate; edaravone; 2,6-dimethylheptanoyl-carnitine; dopamine-3-O-sulfate; deoxyuridine; aflatoxin B1-exo-8,9-epoxide; estradiol-17beta; 16-glucuronide-estriol; estrone-glucuronide; estrone 3-sulfate; formate; IV3NeuAc,III3Fuc-nLc4Cer; IV3Neu5Ac,III4Fuc-Lc4Cer; fucfucfucgalacglc13galacglcgal14acglcgalgluside heparan sulfate; 6-deoxy-L-galactose; globoside; GD1beta; (5-L-glutamyl)-L-amino acid; GDP; betaine; glycerate; GMP; GP1calpha; GQ1balpha; guanosine; GSSG; GSH; GTP; H2O2; 4-hydroxy-17beta-estradiol; hypoxanthine; IMP; inositol; inosine; cystine; leukotriene B4; leukotriene C4; LTD4; leukotriene E4; limonene; maltose; methanol; L-metanephrine; methylglyoxal; NAD+; NADP+; nicotinamide; NO; norepinephrine sulfate; O2-; 9-O-acetylated-GD3; 9-O-acetylated-GT3; omeprazole; (1R,2S)-naphthalene 1,2-oxide; [protein]-L-lysine; phenylacetylglutamine; progesterone; prostaglandin D2; prostaglandin E1; prostaglandin E2; prostaglandin F2alpha; pyridoxamine; pyridoxal; ribitol; retinoate; retinoyl-glucuronide; ribose; sphingosylphosphorylcholine; sphinganine-1-phosphate; sphingosine-1-phosphate; serotonin; succinate; sucrose; D-tagatose; taurine; thiocyanate; THF; thymidine; thyroxine; triiodothyronine; testosterone; testosterone glucuronide; thiosulfate; thromboxane A2; UDP; UMP; uracil; urea; uridine; UTP; vitamin D2; vitamin D3; 19-hydroxytestosterone.
Boundary reactions, extracellular, both ways: galactosylglycerol; XTP; estriol; etiocholanolone; D-ornithine; D-arginine; ADP-glucose; ADP-mannose; D-ribulose; creatinine; glucose-1,6-bisphosphate; hyodeoxycholate; L-iduronic acid; agmatine; D-glucitol; G00022; G00032; N-acetyl-D-mannosamine; orotate; pyridoxal-phosphate; xanthurenate; homovanillate; G00040; G00079; V3(NeuAc)2-Gb5Cer; n5m2masn; coproporphyrin I; coproporphyrin III; gpi_sig; dgpi_prot heparan sulfate; dem2emgacpail_prot heparan sulfate; 3-deoxy-D-glycero-D-galacto-2-nonulosonic acid; mem2emgacpail_prot heparan sulfate; m3gacpail_prot heparan sulfate; spermine; dolichol; glycogen; adrenic acid; eicosanoate; arachidonate; ATP; DPA; DHA; 1,2-diacylglycerol-LD-TAG pool; dihomo-gamma-linolenate; omega-3-arachidonic acid; elaidate; (S)-Glycerate; palmitate; palmitolate; cerotic acid; histamine; margaric acid; lignocerate; gamma-linolenate; 2-lysolecithin pool; nervonic acid; stearate; oleate; PC-LD pool; PG-CL pool; Phytanate; PS-LD pool; pentadecylic acid; retinyl-ester; stearidonic acid; TAG-VLDL pool; (6Z,9Z,12Z,15Z,18Z,21Z)-THA; (9Z,12Z,15Z,18Z,21Z)-TPA; (6Z,9Z,12Z,15Z,18Z)-TPA; (9Z,12Z,15Z,18Z)-TTA; EPA; myristic acid; cis-vaccenic acid; cholesterol-ester pool; cholest-5-ene-3beta,7alpha,24(S)-triol; cholest-5-ene-3beta,7alpha,25-triol; cholest-5-ene-3beta,7alpha,27-triol; dGMP; dGTP; glycerone; DHAP; FAD; formaldehyde; glucose-1-phosphate; 3-ketolactose; uroporphyrinogen I; coproporphyrinogen I; GM1; PRPP; UDP-glucose; CDP; antitrypsin; MAM00186s; Chenodeoxycholate; taurolithocholate; glycolithocholate; tauroursodeoxycholate; glycoursodeoxycholate; sulfochenodeoxycholate; lithocholate; ursodeoxycholate; sulfoglycolithocholate; sulfotaurolithocholate; prostaglandin A1; prostaglandin A2; prostaglandin B2; prostaglandin E3; prostaglandin F1alpha; beta-casomorphin; beta-casomorphin (1-6); neocasomorphin; neocasomorphin (1-5); apelin-13; apelin-(1-12); Cyanosulfurous Acid Anion; Cyanate; 2,3-cyclic-UMP; 3-UMP; kinetensin; kinetensin 1-3; kinetensin 4-8; N-acetyl-seryl-aspartyl-lysyl-proline; N-acetyl-seryl-aspartate; lysyl-proline; hypochlorite; nitryl-chloride; gamma-CEHC-glucuronide; gamma-carboxyethyl-hydroxychroman; ceramide pool; hepoxilin A3; 3-Hydroxy Butyryl Carnitine; 3-Hydroxydodecanoylcarnitine; 3-Hydroxydecanoylcarnitine; 3-Hydroxyhexadecenoylcarnitine; 3-Hydroxyhexadecanoylcarnitine; 3-Hydroxy-Isovaleryl Carnitine; 3-Hydroxyoctadecadienoylcarnitine; 3-Hydroxyoctadecanoyl Carnitine; 3-Hydroxy-Tetradecanoyl Carnitine; 3-Hydroxy Tetradecenoyl-7-Carnitine; 3-Hydroxy Trans7,10-Hexadecadienoyl Carnitine; 3-Hydroxy Trans5,8Tetradecadienoyl Carnitine; Decanoyl Carnitine; Sebacoyl Carnitine; Dodecanedioyl Carnitine; Hexadecanedioic Acid Mono-L-Carnitine Ester; O-butanoylcarnitine; Tiglyl Carnitine; Glutaryl Carnitine.
Boundary reactions, extracellular, both ways: Hexanoyl Carnitine; Adipoyl Carnitine; L-octanoylcarnitine; Suberyl Carnitine; cis-erucic acid; behenic acid; Docosanedioicacid; Isovaleryl Carnitine; trans-4-hydroxy-L-proline; carnosine; 3alpha,12alpha-dihydroxy-5beta-cholanate; Glycylsarcosine; Leucylleucine; taurodeoxycholate; FMN; ubiquinone; ubiquinol; 4-hydroxyphenylpyruvate; 3-methyl-2-oxobutyrate; 2-oxo-3-methylvalerate; 4-methyl-2-oxopentanoate; 5-methylthioadenosine; 5-oxoproline; SAH; anthranilate; 2-phospho-D-glycerate; 5-hydroxyindoleacetate; phosphocholine; L-cystathionine; dimethylglycine; ethanolamine-phosphate; sn-glycerol-3-PC; glyceraldehyde; guanidinoacetate; homocysteine; isocitrate; 4-hydroxy-2-quinolinecarboxylic acid; L-2-aminoadipate; kynurenine; PEP; quinolinate; xanthosine; 3-phospho-D-glycerate; 3-hydroxyanthranilate; 3-hydroxy-L-kynurenine; sn-glycerol-3-phosphate; argininosuccinate; O-acetylcarnitine; O-propanoylcarnitine; (6Z,9Z)-octadecadienoylcarnitine; octadecenoylcarnitine(5); stearoylcarnitine; L-palmitoylcarnitine; palmitoleoyl-carnitine; 8,9-EET; 12(S)-HPETE; 15(S)-HPETE; 15-Keto-Prostaglandin F2A; 4-hydroxyphenyllactate; 3-hydroxyisobutyrate; hydracrylate; 3-(3-Hydroxy-Phenyl)Propionate Hydroxy Derivative Glucuronide; 3-Methylhistidine; 4-acetamidobutanoate; gamma-butyrobetaine; dihydrothymine; 5,6-Dihydrouracil; 5(S)-HPETE; provitamin D3; Acetyl-Glycine; N-acetylornithine; Adipic Acid; SAM; biliverdin; (S)-2-aminobutanoate; 13(S)-HPODE; 5(S)-HETE; prostaglandin J2; lipoxin A4; anandamide; 5,6-EET; 11,12-EET; 14,15-EET; 9(10)-EpOME; 12(13)-EpOME; 6-oxo-prostaglandin F1alpha; beta-hydroxy-beta-methylbutyrate; 3-O-methyldopa; 6-trans-LTB4; 15(S)-HETrE; 15-deoxy-PGD2; androsterone sulfate; 15(S)-HEPE; leukotriene B5; 14,15-DiHETE; cortisone; Dodecanedioic Acid; (9E)-octadecenoylcarnitine; N-formimino-L-glutamate; methylmalonate; Hexadecanediocacid; homogentisate; Homocitrulline; hexanoyl-CoA; linoleic-carnitine; L-pipecolate; (R)-mevalonate; L-hydroxylysine; Sebacicacid; Suberic Acid; N6,N6,N6-trimethyl-L-lysine; tetradecenoylcarnitine(5); thromboxane B2; urocanate; 10-HETE; 3-(3-Hydroxy-Phenyl)Propionate; 3-methoxytyramine; 5-aminolevulinate; D-Arabitol; allantoin; cis-gondoic acid; lauric acid; glycolate; L-cysteate; phenylacetate; 3-phosphoserine; (9E)-tetradecenoic acid; hippurate; benzoate; P-Cresol; P-Cresol Sulfate; normetanephrine; 16alpha-hydroxyestrone; retinal; maltotetraose; L-Prolinylglycine; dihydrobiopterin; tetrahydrobiopterin; SM pool; L-Homocystine; F1alpha; N-acetylgalactosamine; N-acetylneuraminate; creatine-phosphate; azelaic acid; O-methylhippurate; glycogenin G4G4; 3alpha,7alpha-dihydroxy-5beta-cholestanate; 3alpha,7alpha,12alpha-trihydroxy-5beta-cholestanate; 7alpha,12alpha-dihydroxycholest-4-en-3-one.
Boundary reactions, extracellular, both ways: 7-Ketolithocholate; 2-oxobutyrate; D-gluconic acid; fumarate; Glycylleucine; Glycylproline; malate; PPi; indoleacetate; NH4+; galactitol; glucuronate; putrescine; spermidine; xanthine; 4-hydroxybenzoate; 3,4-dihydroxyphenylacetate; phenylpyruvate; tyramine; 2-hydroxyphenylacetate; lanosterol; vanillylmandelate; glyoxalate; isovalerylglycine; Succinylacetone; 2-Hydroxy-Isovalerate; 2-Methyl-3-Hydroxy-Valerate; 3-Hydroxy-3-Methyl-Glutarate; 3-Hydroxy-Glutarate; 3-Hydroxy-Adipate; 3-Hydroxy-Sebacic Acid; 3-Hydoxy-Suberic Acid; 4-Hydroxy-Butyrate; 7Z,10Z-Hexadecadienoic Acid; (Z,Z,Z)-7,10,13-Hexadecatrienoic Acid; Trans-Delta-2-Heptadecanoic Acid; Trans,Cis,Cis-2,11,14-Eicosatrienoic Acid; 5,8,11,14,17-Eicosapentenoic Acid; N-acetyl-L-cysteine; 4-coumarate; 15(R)-HEPE; ecgonine-methyl ester; 12-hydroxy-arachidonate; 18-hydroxy-arachidonate; squalene; 5-guanidino-2-oxopentanoate; 4-androstene-3,17-dione; dehydroepiandrosterone; 16alpha-hydroxydehydroepiandrosterone; 5alpha-androstane-3,17-dione; 5alpha-androstane-3alpha,17beta-diol; estrone; 2-hydroxyestrone; 2-hydroxyestradiol-17beta; 2-methoxyestrone; 2-methoxyestradiol-17beta; 21-hydroxyallopregnanolone; 11-deoxycortisol; 11-deoxycorticosterone; pregnenolone; allopregnanolone; 17alpha-hydroxyprogesterone; 17alpha-hydroxypregnenolone; 5alpha-pregnane-3,20-dione; pregnenolone sulfate; 17alpha-hydroxypregnenolone sulfate; 24-hydroxycholesterol; 26-hydroxycholesterol; 25-hydroxycholesterol; desmosterol; cholesterol-sulfate; 3-iodo-L-tyrosine; 3,5-diiodo-L-tyrosine; 13-cis-retinoate; 9-cis-retinoate; 2,5-dihydroxybenzoate; 3,4-dihydroxymandelate; formyl-N-acetyl-5-methoxykynurenamine; peroxynitrite; (18R)-HEPE; 5(S)-HEPE; 5,15-DiHETE; 15-deoxy-prostaglandin J2; 11-dehydro-thromboxane B2; 4-hydroxy-2-nonenal; homocysteine-thiolactone; gamma-glutamyl-cysteine; N8-acetylspermidine; 5-methoxytryptophol; melatonin; 6-hydroxymelatonin; tryptamine; picolinic acid; N-methylsalsolinol; salsolinol; uroporphyrin I; N-methylhistamine; porphobilinogen; 1,3-diaminopropane; methylamine; propane-1,2-diol; L-xylulose; D-xylulose; malonic-dialdehyde; sphingosine; hexadecenoylcarnitine(9); imidazole-4-acetate; 5-hydroxytryptophol; 5,10-methylene-THF; protoporphyrin; aminoacetone; quinonoid dihydrobiopterin; sphinganine; selenomethionine; N1-acetylspermidine; calcitriol; pristanic acid; 12,13-hydroxyoctadec-9(z)-enoate; 9,10-hydroxyoctadec-12(Z)-enoate; fructose-1,6-bisphosphate; cocaine; 5-amino-2-oxopentanoic acid; apoC1; apoE; Dopamine 4-O-Sulphate; Dopamine-4-O-Glucuronide; Dopamine-3-O-Glucuronide; 4-S-Glutathionyl-5,6-Dihydroxyindoline; 5-S-glutathionyl-dopamine; 1,2-dehydrosalsolinol; GD3; glucosylceramide pool; GM3; CMP-N-acetylneuraminate; GD2; GD1a; 3,4-Dihydroxyphenylethanol; PI pool; 12(S)-HHT; 5-S-glutathionyl-L-dopa; NADH; Ursodeoxycholic acid 3-sulfate; 3'-S-hydroxy-pravastatin; 3'-S-hydroxy-pravastatin-tetranor; 3-hydroxy-acetaminophen; 6'-beta-hydroxy-lovastatin lactone form; 6'-exomethylene-lovastatin-acid form; 6'-exomethylene-lovastatin lactone form; acetaminophen/paracetamol; allopurinol.
Boundary reactions, extracellular, both ways: deoxy-fluvastatin-dinor; desacyl dehydro-pravastatin; fluvastatin; ibuprofen-R; ibuprofen-S; 3'-hydroxy-iso-delta-4',5'-hydroxy acid form of lovastatin; lovastatin lactone form; oxypurinol; pravastatin; sulphate-conjugate-acetaminophen; 2-arachidonoylglycerol; TAG-chylomicron pool; fatty acid-chylomicron pool; 1-acylglycerol-chylomicron pool; fatty acid-VLDL pool; 1-acylglycerol-VLDL pool; (10Z)-heptadecenoic acid; (11Z,14Z)-eicosadienoic acid; (11Z,14Z,17Z)-eicosatrienoic acid; (13Z)-eicosenoic acid; (13Z)-octadecenoic acid; (13Z,16Z)-docosadienoic acid; (7Z)-octadecenoic acid; (7Z)-tetradecenoic acid; 10,13,16,19-docosatetraenoic acid; 10,13,16-docosatriynoic acid; 12,15,18,21-tetracosatetraenoic acid; 13,16,19-docosatrienoic acid; 7-palmitoleic acid; 8,11-eicosadienoic acid; 9-eicosenoic acid; 9-heptadecylenic acid; cis-cetoleic acid; henicosanoic acid; mead acid; nonadecylic acid; physeteric acid; tricosanoic acid; tridecylic acid; ximenic acid; bile-PC pool; retinyl palmitate; biomass; chenodiol; LacCer pool; steroids; xenobiotics; arachidonate derivatives; 1,2-diacylglycerol-LD-PC pool; N-formyl-L-glutamate; dehydrocholic acid; omega-muricholic acid; taurohyocholic acid; glycohyocholic acid; glycohyodeoxycholic acid; glycodehydrocholic acid; hyocholic acid; tauro-omega-muricholic acid; taurodehydrocholic acid.
Boundary reactions, extracellular, closed by default: chylomicron; SMCFA-blood-pool; heptylic acid; undecylic acid; NEFA blood pool in; VLDL; HDL; LDL; HDL remnant; NEFA blood pool out; phospholipids extracellular pool; lactose; thiamin-P; heme; dihydroneopterin; heparan sulfate proteoglycan; chondroitin sulfate E (GalNAc4,6diS-GlcA) proteoglycan; hyaluronan biosynthesis, precursor 1; LPL; ADP-ribose; selenate; 10-formyl-THF-glu(5); 10-formyl-THF-glu(6); fatty acid pool; (24R)-24,25-dihydroxycalciol; 4-hydroxy-tolbutamide; 4-nitrophenyl-sulfate; pentaglutamyl-folate(DHF); pentaglutamyl-folate(THF); hexaglutamyl-folate(DHF); 6beta-hydroxytestosterone; hexaglutamyl-folate(THF); type III A glycolipid; type IIIAb; N-acetylglucosamine; acetylcholine; VI3NeuAc-nLc6Cer; alpha-pinene-oxide; (+)-alpha-pinene; bilirubin-monoglucuronoside; coumarin; digalactosylceramidesulfate; deoxyinosine; deoxyribose; ebastine; hydroxylated-ebastine; III3Fuc-nLc6Cer; glycolipid; fucacgalfucgalacglcgalgluside heparan sulfate; fucfuc132galacglcgal14acglcgalgluside heparan sulfate; fucfucfucgalacglcgal14acglcgalgluside heparan sulfate; lacto-N-fucopentaosyl-III-ceramide; fucgalfucgalacglcgalgluside heparan sulfate; fucosyl-galactosylgloboside; gal-glcnac-gal-globoside; galfuc12gal14acglcgalgluside heparan sulfate; galfucgalacglcgal14acglcgalgluside heparan sulfate; galgalfucfucgalacglcgalacglcgal14acglcgalgluside heparan sulfate; galgalgalthcrm heparan sulfate; GD1c; GP1c; GQ1b; GT1a; guanine; umbelliferone; 6-hydroxypaclitaxel; IDP; leukotriene A4; maltotriose; 3-mercaptolactate-cysteine-disulfide; nifedipine; hydroxy-nifedipine; hydroxide; perillyl alcohol; (S)-3-sulfolactate; starch structure 1; starch structure 2; paclitaxel; thymine; tolbutamide; trehalose; 3,5,3-triiodothyronine-4-sulfate; testosterone sulfate; tyramine-O-sulfate; 12-hydroxydodecanoic acid; 14-hydroxytetradecanoic acid; 16-hydroxyhexadecanoic acid; maltodecaose; phenylacetylglycine; itaconate; glycodeoxycholate; 4-nitrophenyl-phosphate; 5-L-gamma-glutamyl; G00086; spermine dialdehyde; G00082; G00083; glcnac-alpha-1,4-core 2; eumelanin; core 5; core 7; core 8; 4-hydroxyretinoic acid; albumin; Fatty Acid 9-Cis-Retinol; ceramide-1P pool; (4Z,7Z,10Z,13Z,16Z)-DPA; Ley Glycolipid; Leb Glycolipid; glycogenin G4G7; Glycogen, Structure 4 (Glycogenin-1,6-{2[1,4-Glc], [1,4-Glc]}); Glycogen, Structure 5 (Glycogenin-2[1,4-Glc]); (6Z,9Z)-octadecadienoic acid; 1-acylglycerol-3P pool; PE-LD pool; 4-aminobutanal; 6-[(1S,2R)-1,2-dihydroxy-3-triphosphooxypropyl]-7,8-dihydropterin; CTP; dTMP; dTTP; isomaltose; 3-keto-beta-D-galactose; lactose-6-phosphate; gamma-glutamyl-beta-cyanoalanine; gamma-glutamyl-3-aminopropiononitrile; GM2; prostaglandin H2; prostaglandin I2; dTDP; L-3-cyanoalanine; antichymotrypsin; apoA1; fibrinogen; haptoglobin; plasminogen; prothrombin; chitobiose; reverse triiodthyronine; prostaglandin B1; prostaglandin C1; prostaglandin C2; prostaglandin G2; malonyl-CoA; eicosanoyl-CoA; CoA; 3-oxodocosanoyl-CoA; spermine monoaldehyde; spermidine monoaldehyde 2; spermidine dialdehyde; hypothiocyanite.
Boundary reactions, extracellular, closed by default: spermidine monoaldehyde 1; maltopentaose; maltoheptaose; maltononaose; kinetensin 1-7; kinetensin 1-8; neuromedin N; neuromedin N(1-4); UDP-galactose; D-galactosyl-N-acylsphingosine; alloxan; alpha-CEHC-glucuronide; 3-carboxy-alpha-chromanol; Malonyl Carnitine; Succinyl Carnitine; Lauroyl Carnitine; Tetradecadienoyl Carnitine; D-alanyl-D-alanine; Beta-Glucans; Beta Glucan-Glycocholate Complex; Beta Glucan-Taurocholic Acid Complex; Beta Glucan-Taurodeoxycholic Acid Complex; Glycyl-Glycine; Gums; Guar Gum-Deoxyxholic Acid Complex; Guar Gum-Glycocholate Complex; Guar Gum-Taurocholic Acid Complex; Leucyl-Glycine; Pectin; Pectin-Deoxycholic Acid Complex; Pectin-Glycocholate Complex; Pectin-Taurocholic Acid Complex; Psyllium; Psillium-Glycocholic Acid Complex; Psyllium-Taurocholic Acid Complex; Psyllium-Taurodeoxycholic Acid Complex; S-Sulfo-L-Cysteine; cysteamine; dephospho-CoA; hypotaurine; phosphopantetheine; pantetheine; AICAR; N-carbamoyl-L-aspartate; 3-ureidopropionate; dCMP; xanthosine-5-phosphate; UDP-glucuronate; nicotinate ribonucleotide; orotidine-5-phosphate; 3-Methyl-Thio-Propionate; 21-hydroxypregnenolone; 2-oxoadipate; 3-ureidoisobutyrate; Acetyl-L-Lysine; Acetyl-Threonine; 2-Hydroxyadipic Acid; 19-Hydroxyandrost-4-Ene-3,17-Dione; N-acetylmethionine; lipoxin B4; N-acetyl-L-alanine; N-acetyl-L-asparagine; 5,12,20-TriHETE; homocarnosine; 20-COOH-LTB4; 20-OH-LTB4; inositol-1-phosphate; N-acetyl-L-aspartate; N-(omega)-hydroxyarginine; saccharopine; Cia-5,8, Tetradecadienoic Acid; threonate; 1-Vaccenoyl-Cholesterol, Cholesterol-Ester (18:1, Delta 11); 1-Linoleoyl-Cholesterol, Cholesterol-Ester (18:2, Delta 9, 12); 1-Gamma-Linolenoyl-Cholesterol, Cholesterol-Ester (18:3, Delta 6, 9, 12); Cholesteryl Arachidonate, Cholesterol-Ester (20:4, Delta 5,8,11,14); 1-Timnodnoyl-Cholesterol, Cholesterol-Ester (20:5, Delta 5,8,11,14,17); Cholesteryl Docosahexanoate, Cholesterol-Ester (22:6, Delta 4,7,10,13,16,19); Acetyl Isoleucine (Chemspider Id: 9964364); N-Acetylleucine; Acetylhomoserine; Phenylacetylglycine_phacgly; N-acetyl-L-glutamate; Glycerol 2-Phosphate; OAA; Phenyllactate; Alanyl-Arginyl-Cysteine; Alanyl-Arginyl-Glycine; Alanyl-Asparaginyl-Leucine; Alanyl-Glycyl-Lysine; Alanyl-Histidyl-Alanine; Alanyl-Lysine-Threonine; Arginyl-Alanyl-Alanine; Arginyl-Alanine-Phenylalanine; Arginyl-Alanyl-Threonine; Arginyl-Arginine; Arginyl-Arginyl-Lysine; Arginyl-Arginyl-Metheonine; Arginyl-Cystinyl-Glycine; Arginyl-Cystinyl-Serine; Arginyl-Glutamyl-Glutamate; Arginyl-Glutamyl-Proline; Arginyl-Glycyl-Glycine; Arginyl-Histidyl-Threonine; Arginyl-Leucyl-Phenylalanine; Arginyl-Lysyl-Aspartate; Arginyl-Phenylalanine-Arginine; Arginyl-Prolyl-Methionine; Arginyl-Prolyl-Threonine; Arginyl-Seryl-Serine; Argtyrval; Arginyl-Valyl-Cysteine; Arginyl-Valyl-Tryptophan; Asparaginyl-Asparaginyl-Arginine; Asparaginyl-Cysteinyl-Cysteine; Asparaginyl-Methionyl-Proline; Asparaginyl-Phenylalanyl-Aspartate; Asparaginyl-Phenylalanyl-Cysteine; Asparaginyl-Tyrosyl-Glycine; Asparaginyl-Tyrosyl-Phenylalanine; Asparaginyl-Tyrosyl-Threonine; Asparaginyl-Alanyl-Arginine; Aspartyl-Asparaginyl-Glutamate; Aspartyl-Glutamate; Aspartyl-Glutamyl-Proline; Aspartyl-Glutamyl-Tryptophan; Aspartyl-Histidyl-Cysteine; Aspartyl-Histidyl-Proline; Aspartyl-Lysyl-Glutamate; Aspartyl-Lysyl-Histidine; Aspartyl-Methionyl-Aspartate; Aspartyl-Prolyl-Lysine; Aspartyl-Valyl-Asparagine; Cystyl-Asparaginyl-Methionine; Cystyl-Aspartyl-Phenylalanine; Cystyl-Cysteine; Cystyl-Glutaminyl-Methionine; Cystyl-Glutamyl-Histidine; Cystyl-Glutamyl-Tryptophan; Cystyl-Leucyl-Threonine; Cystyl-Seryl-Methionine; Cystyl-Tyrosyl-Asparagine; Glutaminyl-Asparaginyl-Glutamine; Glutaminyl-Histidyl-Histidine; Glutaminyl-Histidyl-Lysine; Glutaminyl-Lysyl-Lysine; Glutaminyl-Lysyl-Tryptophan; Glutaminyl-Prolyl-Glutamate; Glutaminyl-Tryptophanyl-Glutamate; Glutaminyl-Tyrosyl-Leucine.
Boundary reactions, extracellular, closed by default: Glutaminyl-Arginyl-Leucine; Glutaminyl-Asparaginyl-Leucine; Glutamyl-Glutamate; Glutamyl-Isoleucyl-Lysine; Glutamyl-Leucine; Glutamyl-Methionine; Glutamyl-Methioninyl-Histidine; Glutamyl-Threonine; Glutamyl-Threonyl-Lysine; Glutamyl-Tryptophanyl-Alanine; Glycyl-Histidyl-Asparagine; Glycyl-Histidyl-Lysine; Glycyl-Lysyl-Cysteine; Glycyl-Lysyl-Phenylalanine; Glycyl-Tyrosyl-Lysine; Glycyl-Valyl-Histidine; Histidyl-Arginyl-Cysteine; Histidyl-Arginyl-Serine; Histidyl-Aspartate; Histidyl-Cystyl-Cysteine; Histidyl-Glutaminyl-Alanine; Histidyl-Glutamate; Histidyl-Glutamyl-Glutamine; Histidyl-Lysyl-Lysine; Histidyl-Histidyl-Lysine; Histidyl-Lysyl-Alanine; Histidyl-Lysyl-Glutamate; Histidyl-Lysyl-Isoleucine; Histidyl-Lysyl-Threonine; Histidyl-Lysyl-Valine; Histidyl-Methionine; Histidyl-Methionyl-Glutamine; Histidyl-Phenylalanyl-Arginine; Histidyl-Prolyl-Lysine; Histidyl-Tryptophanyl-Histidine; Isoleucyl-Arginyl-Isoleucine; Isoleucyl-Asparaginyl-Histidine; Isolecyl-Aspartate; Isolecyl-Glutaminyl-Glutamate; Isolecyl-Glycyl-Arginine; Isolecyl-Prolyl-Lysine; Isolecyl-Seryl-Arginine; Isolecyl-Tryptophanyl-Tyrosine; Leucyl-Alanyl-Arginine; Leucyl-Asparaginyl-Aspartate; Leucyl-Aspartyl-Lysine; Leucyl-Leucyl-Tryptophan; Leucyl-Proline; Leucyl-Prolyl-Arginine; Leucyl-Seryl-Tryptophan; Leucyl-Tryptophan; Leucyl-Tryptophanyl-Arginine; Leucyl-Tyrosyl-Tyrosine; Leucyl-Valine; Lysyl-Arginyl-Leucine; Lysyl-Cysteinyl-Histidine; Lysyl-Glutaminyl-Phenylalanine; Lysyl-Glutamyl-Glutamate; Lysyl-Lysyl-Lysine; Lysyl-Phenylalanyl-Isoleucine; Lysyl-Tryptophanyl-Arginine; Lysyl-Tyrosyl-Isoleucine; Lysyl-Valyl-Phenylalanine; Lysyl-Valyl-Tryptophan; Methionyl-Arginyl-Leucine; Methionyl-Asparaginyl-Tyrosine; Methionyl-Glutaminyl-Tyrosine; Methionyl-Glycyl-Arginine; Methionyl-Histidyl-Lysine; Methionyl-Methionyl-Isoleucine; Methionyl-Phenylalanyl-Arginine; Methionyl-Tryptophanyl-Phenylalanine; Phenylalanyl-Asparaginyl-Methionine; Phenylalanyl-Aspartate; Phenylalanyl-Glutaminyl-Phenylalanine; Phenylalanyl-Leucine; Phenylalanyl-Leucyl-Aspartate; Phenylalanyl-Leucyl-Histidine; Phenylalanyl-Lysyl-Alanine; Phenylalanyl-Lysyl-Proline; Phenylalanyl-Phenylalanine; Phenylalanyl-Phenylalaninyl-Asparagine; Phenylalanyl-Phenylalaninyl-Threonine; Phenylalanyl-Prolyl-Arginine; Phenylalanyl-Seryl-Tryptophan; Phenylalanyl-Threonyl-Lysine; Phenylalanyl-Tryptophanyl-Leucine; Phenylalanyl-Tyrosine; Phenylalanyl-Tyrosinyl-Glutamine; Phenylalanyl-Tyrosinyl-Lysine; Prolyl-Arginyl-Aspartate; Prolyl-Arginyl-Cysteine; Prolyl-Asparaginyl-Cysteine; Prolyl-Cysteine; Prolyl-Glutaminyl-Proline; Prolyl-Glutamatsyl-Lysine; Prolyl-Histidine; Prolyl-Histidyl-Tyrosine; Prolyl-Leucyl-Arginine; Prolyl-Lysyl-Proline; Prolyl-Phenylalanine; Prolyl-Prolyl-Arginine; Prolyl-Prolyl-Proline; Prolyl-Tryptophanyl-Lysine; Prolyl-Tryptophanyl-Threonine; Prolyl-Valyl-Glutamine; Seryl-Arginyl-Alanine; Seryl-Arginyl-Tryptophan; Seryl-Cysteinyl-Arginine; Seryl-Glycyl-Glutamate; Seryl-Lysyl-Histidine; Seryl-Phenylalanyl-Lysine; Seryl-Tryptophanyl-Histidine; Threonyl-Arginyl-Tyrosine; Threonyl-Asparaginyl-Tyrosine; Threonyl-Glutaminyl-Glutamate; Threonyl-Glutaminyl-Tyrosine; Threonyl-Histidinyl-Histidine; Threonyl-Isoleucyl-Arginine; Threonyl-Methionyl-Arginine; Threonyl-Phenylalanyl-Arginine; Threonyl-Seryl-Arginine; Threonyl-Threonyl-Arginine; Threonyl-Tyrosyl-Methionine; Tryptophanyl-Alanyl-Proline; Tryptophanyl-Arginyl-Alanine; Tryptophanyl-Aspartyl-Aspartate; Tryptophanyl-Glutaminyl-Glutamine; Tryptophanyl-Glutamyl-Glycine; Tryptophanyl-Glutamyl-Leucine; Tryptophanyl-Glutamyl-Proline; Tryptophanyl-Glutamyl-Tyrosine; Tryptophanyl-Glycyl-Leucine; Tryptophanyl-Glycyl-Phenylalanine; Tryptophanyl-Glycyl-Valine; Tryptophanyl-Histidyl-Methionine; Tryptophanyl-Isoleucyl-Lysine; Tryptophanyl-Isoleucyl-Tryptophan; Tryptophanyl-Leucyl-Valine; Tryptophanyl-Lysine; Tryptophanyl-Methionyl-Arginine; Tryptophanyl-Methionyl-Valine; Tryptophanyl-Phenylalanine; Tryptophanyl-Prolyl-Glycine; Tryptophanyl-Prolyl-Leucine; Tryptophanyl-Prolyl-Valine; Tryptophanyl-Seryl-Tyrosine; Tryptophanyl-Threonyl-Glutamate; Tryptophanyl-Threonyl-Isoleucine; Tryptophanyl-Threonyl-Tyrosine.
Boundary reactions, extracellular, closed by default: Tryptophanyl-Tyrosyl-Glutamine; Tryptophanyl-Tyrosyl-Tyrosine; Tryptophanyl-Valyl-Aspartate; Tyrosyl-Alanine; Tyrosyl-Alaninyl-Phenylalanine; Tyrosyl-Arginyl-Glutamate; Tyrosyl-Arginyl-Serine; Tyrosyl-Aspartyl-Arginine; Tyrosyl-Cysteinyl-Glycine; Tyrosyl-Cysteinyl-Threonine; Tyrosyl-Glutamate; Tyrosyl-Leucyl-Arginine; Tyrosyl-Phenylalanyl-Tyrosine; Tyrosyl-Threonine; Tyrosyl-Tryptophanyl-Phenylalanine; Tyrosyl-Tyrosine; Tyrosyl-Valyl-Methionine; Valyl-Arginyl-Glycine; Valyl-Histidyl-Asparagine; Valyl-Leucyl-Phenylalanine; Valyl-Lysyl-Tyrosine; Valyl-Phenylalanyl-Arginine; Valyl-Prolyl-Tryptophan; Valyl-Seryl-Arginine; Valyl-Tryptophanyl-Phenylalanine; Valyl-Tryptophanyl-Valine; Valyl-Valine; Tryptophanyl-Glycyl-Aspartate; Hexanoate (N-C6:0); core 4; glcnac-alpha-1,4-core 1; de-Fuc form of PA6 (wo peptide linkage); cis-aconitate; 5beta-cholestane-3alpha,7alpha,26-triol; 7alpha-hydroxycholest-4-en-3-one; Glycyl-Phenylalanine; D-glucarate; maltohexaose; 2-methylbutyrylglycine; 3-methylcrotonoylglycine; N-Acetyl-Tyrosine; Vanil-Lactate; N-Acetylvanilalanine; 2-Hydroxy-3-Methyl-Valerate; 2-Methyl-3-Hydroxy-Butyrate; 3-Methyl-Glutaconate; 3-Methyl-Glutarate; Propionyl-Glycine; Mevalonate-Lactone; Tiglyl Glycine; Glutaconate; 3-Hydroxyisovaleric Acid; 5-Hydroxyhexanoic Acid; 7-Hydroxy-Octanoate; Ethylmalonic Acid; Hexanoyl-Glycine; Methyl-Succinate; Suberyl-Glycine; isobutyrylglycine; succinate semialdehyde; cholesterol-ester-palm; S-adenosylmethioninamine; apoB100; apoC2; apoC3; 5-S-Cysteinyldopamine; 6,7-dihydroxy-1,2,3,4-tetrahydroisoquinoline; 5-S-Cysteinylglycine Dopa; 5-S-cysteinyldopa; Galactosyl Glucosyl Ceramide; GA1; Ganglioside Gm1; GM1b; GD1b; GT1b; 3-Dehydrochenodeoxychollyc acid; 7oxo-3alpha-hydroxy-5beta-cholan-24-oic acid; 3-Dehydrocholic acid; 3oxo-7alpha,12alpha-Dihydroxy-5beta-cholan-24-oic acid; 3-dehydro-Deoxycholate; 3-dehydro-Lithocholate; Cholic acid-24glucuronide, CA-24G; Cholic acid 3-sulfate; Chenodeoxycholic acid-24glucuronide, CDCA-24G; Chenodeoxycholic acid-3glucuronide, CDCA-3G; Deoxycholic acid-24glucuronide, CDA-24G; Deoxycholic acid-3glucuronide, CDA-3G; Deoxycholic acid 3-sulfate; Glycocholic acid 3-sulfate; Glycochenodeoxycholic acid 3-sulfate; Glycodeoxycholic acid 3-sulfate; Glycoursodeoxycholic acid 3-sulfate; Hyocholic acid-24glucuronide, HCA-24G; Hyocholic acid-6glucuronide, HCA-6G; Hyodeoxycholic acid-24glucuronide, HDCA-24G; Hyodeoxycholic acid-6glucuronide, HDCA-6G; Hyocholic acid; gamma-Muricholate; Lithocholic acid-24glucuronide, CDCA-24G; Lithocholic acid-3glucuronide, CDCA-3G; Lithocholic acid 3-sulfate; Taurocholic acid 3-sulfate; Taurochenodeoxycholic acid 3-sulfate; Taurodeoxycholic acid 3-sulfate; Taurohyocholic acid; N-(3alpha,6alpha,7alpha-Trihydroxy-5beta-cholan-24-oyl)taurine; Tauroursodeoxycholic acid 3-sulfate; 12-HT or M-VI, 12-hydroxy tacrolimus; 13,31-O-Didesmethyl-tacrolimus; 13-O-desmethyl tacrolimus, 13-DMT or M-I; 1,4-Dihydroxy-midazolam; 13,15-O-didesmethyl tacrolimus; 15,31-O-Didesmethyl-tacrolimus; 15-DMT or M-III, 15-O-desmethyl tacrolimus; 1-hydroxy S-ibuprofen; 1-hydroxy S-ibuprofen-glucuronide; 1'-OH-midazolam-glucuronide; 1'-OH-midazolam; 2-hydroxy-atorvastatin-acid / ortho-hydroxy-atorvastatin acid; 2-hydroxy-atorvastatin-acyl-glucuronide; 2-hydroxy-atorvastatin-lactone / ortho-hydroxy-atorvastatin lactone; 2-hydroxy-atorvastatin-lactone-glucuronide; 2-hydroxy-R-ibuprofen; 2-hydroxy-S-ibuprofen; 2-hydroxy S-ibuprofen-glucuronide; 31-DMT or M-II, 31-O-desmethyl tacrolimus; 3'-alpha,5'beta-dihydroxy-pravastatin / 3'-alpha5'beta6'beta-trihydroxy pravastatin; 3',5'-dihydrodiol-simvastatin-lactone form; 3-hydroxy R-ibuprofen; 3-hydroxy S-ibuprofen; 3-hydroxy S-ibuprofen-glucuronide; 3''-hydroxy-lovastatin acid form; 3'-hydroxy-simvastatin-acid form; 3-alpha-iso-pravastatin; 4-beta-OH-gliclazide; 4-hydroxy-atorvastatin-acid / para-hydroxy-atorvastatin acid; 4-hydroxy-atorvastatin-lactone / para-hydroxy-atorvastatin lactone; 4-OH-midazolam-glucuronide; 4-OH-midazolam; 3-keto-5,6,-dihydroxy-pravastatin; 5,6-epoxy-3-alpha-iso-pravastatin; 5-hydroxy-fluvastatin; 5-hydroxy-fluvastatin-glucuronide; 6-alpha-OH-gliclazide; 6-beta-OH-gliclazide; 6-beta-OH-gliclazide-glucuronide; 6'-beta-carboxy-simvastatin-acid form; 6-epipravastatin; 6'-beta-hydroxy-methyl-simvastatin-acid form; 6'-beta-hydroxy simvastatin acid; 6-hydroxy-fluvastatin; 6-hydroxy-fluvastatin-glucuronide; 7-alpha-OH-gliclazide; 7-beta-OH-gliclazide.
Boundary reactions, extracellular, closed by default: 7-beta-OH-gliclazide-glucuronide; 7-hydroxy-3-alpha-iso-pravastatin; Acetaminophen glucuronide; acetaminophen-glutathione-conjugate; AM19 (cyclosporine); AM1A4N (cyclosporine); AM1Ac (cyclosporine); AM1A (cyclosporine); AM1AL (cyclosporine); AM1c4N9 (cyclosporine); AM1c9 (cyclosporine); AM1c (cyclosporine); AM1c-glucuronide (cyclosporine); AM1 (cyclosporine); AM4N9 (cyclosporine); AM4N (cyclosporine); AM9 (cyclosporine); atorvastatin-acid; atorvastatin-lactone; R-carboxy ibuprofen; S-carboxy ibuprofen; S-carboxy ibuprofen glucuronide; carboxy-gliclazide; cerivastatin; cerivastatin-M1; cerivastatin-M23; cerivastatin-M24; cyclosporine; cyclosporine-sulphate; cysteine-conjugate-acetaminophen; N-desisopropyl-fluvastatin; dehydro-gliclazide; 31-O-Desmethyl,19-Hydroxy,37, 39-Epoxy-tacrolimus; des-isopropyl-dihydro-fluvastatin-tetranor; des-isopropyl-dihydro-fluvastatin-tetranor-glucuronide; glucuronide-conjugate of 3-methoxy-acetaminophen; Gliclazide; glucuronide-thiomethyl-acetaminophen conjugate; ibuprofen acyl glucuronide; Losartan-E3174/ losartan-M6; Losartan; Losartan-N1-glucuronide; Losartan-M1; Losartan-M2; Losartan-M4 (glucuronide derivative); Losartan-M5; Losartan-N2-glucuronide / Losartan-M7; Midazolam; Midazolam-glucuronide; acetaminophen-mercapturate-conjugate/N-acetyl-cysteine-acetaminophen; Methyl-hydroxy-gliclazide; N-desmethyl-rosuvastatin; acid metabolite of nifedipine; lactone form of nifedipine; Nitropyridine metabolite of nifedipine; hydroxy metabolite of nifedipine; oxypurinol-1-riboside; oxypurinol-7-riboside; des-isoproylpropionic-acid-fluvastatin; pitavastatin; pitavastatin-lactone; pitavastatin-M3; pravastatin glucuronide; rosuvastatin; rosuvastatin-5S-lactone; sulphate-conjugate-3-methoxy-acetaminophen; simvastatin lactone form; simvastatin dihydroxy acid form; sulphate-conjugate of thiomethyl-acetaminophen; Tacrolimus; taurine conjugate of S-ibuprofen; threo-isomer of fluvastain; trans-lactone-fluvastatin; Torasemide; Torasemide-M1; Torasemide-M3; Torasemide-M5; triol metabolite of pravastatin; thiomethyl-sulphoxide-acetaminophen-glucuronide; thiomethyl-sulphoxide-acetaminophen-sulphate; 1-alpha,25-dihydroxyvitamin D2; 1,2-diacylglycerol-chylomicron pool; 1,2-diacylglycerol-VLDL pool; fatty acid-uptake pool; carbonate; 20-hydroxy-arachidonate; tauro-hyodeoxycholic acid.